One subsystem of NeL2_transposed_filled_constrained (YahyaFarooqi/AntiGEM), a genome-scale metabolic model of Bacillus subtilis subsp. subtilis str. 168: 16 reactions and 15 genes.
The model file names no subsystems; reactions are grouped by the subsystem or pathway that their identifiers have in BiGG, VMH, KEGG or MetaCyc, so a group may be only a fragment of its pathway.

reaction | equation | compartment | EC | gene rule | PMID
Acyl CoA dehydrogenase  isobutyryl CoA | 2 Isobutyryl-CoA + O2 => 2 2-Methylprop-2-enoyl-CoA + 2 H2O | cytosol | 1.3.99.2 | ydbM or ldeJ or fadE | -
L-threonine deaminase | L-Threonine => 2-Oxobutanoate + Ammonium | cytosol | 4.3.1.19 | ilvA | -
2-aceto-2-hydroxybutanoate synthase | 2-Oxobutanoate + H+ + Pyruvate => (S)-2-Aceto-2-hydroxybutanoate + CO2 | cytosol | 2.2.1.6 | alsS or (ilvB and ilvH) | -
Ketol-acid reductoisomerase (2-Acetolactate) | (S)-2-Aceto-2-hydroxybutanoate + H+ + NADPH => (R)-2,3-Dihydroxy-3-methylpentanoate + NADP+ | cytosol | 1.1.1.86 | ilvC | -
Dihydroxy-acid dehydratase (2,3-dihydroxy-3-methylpentanoate) | (R)-2,3-Dihydroxy-3-methylpentanoate => (S)-3-Methyl-2-oxopentanoate + H2O | cytosol | 4.2.1.9 | ilvD | -
Isoleucine transaminase | (S)-3-Methyl-2-oxopentanoate + L-Glutamate => 2-Oxoglutarate + L-Isoleucine | cytosol | 2.6.1.42 | ilvE or ilvK | -
Acetolactate synthase | H+ + 2 Pyruvate => (S)-2-Acetolactate + CO2 | cytosol | 2.2.1.6 | (ilvB and ilvH) or alsS | -
Ketol-acid reductoisomerase (2,3-dihydroxy-3-methylbutanoate) | (S)-2-Acetolactate + H+ + NADPH => (R)-2,3-Dihydroxy-3-methylbutanoate + NADP+ | cytosol | 1.1.1.86, 1.1.1.383 | ilvC | -
Dihydroxy-acid dehydratase (2,3-dihydroxy-3-methylbutanoate) | (R)-2,3-Dihydroxy-3-methylbutanoate => 3-Methyl-2-oxobutanoate + H2O | cytosol | 4.2.1.9 | ilvD | -
2-isopropylmalate synthase | 3-Methyl-2-oxobutanoate + Acetyl-CoA + H2O => 3-Carboxy-3-hydroxy-4-methylpentanoate + CoA + H+ | cytosol | 2.3.3.13 | leuA | -
2-isopropylmalate hydratase | 3-Carboxy-3-hydroxy-4-methylpentanoate => 2-Isopropylmaleate + H2O | cytosol | 4.2.1.33 | leuC and leuD | -
3-isopropylmalate dehydratase | 2-Isopropylmaleate + H2O => 3-Carboxy-2-hydroxy-4-methylpentanoate | cytosol | 4.2.1.33 | leuC and leuD | -
3-isopropylmalate dehydrogenase | 3-Carboxy-2-hydroxy-4-methylpentanoate + NAD+ => 3-Carboxy-4-methyl-2-oxopentanoate + H+ + NADH | cytosol | 1.1.1.85 | leuB | -
2-Oxo-4-methyl-3-carboxypentanoate decarboxylation | 3-Carboxy-4-methyl-2-oxopentanoate + H+ => 4-Methyl-2-oxopentanoate + CO2 | cytosol | 1.1.1.85 | - | -
Leucine transaminase | 4-Methyl-2-oxopentanoate + L-Glutamate => 2-Oxoglutarate + L-Leucine | cytosol | 2.6.1.42, 2.6.1.6, 2.6.1.67 | ilvK or ilvE | -
Valine transaminase | 3-Methyl-2-oxobutanoate + L-Glutamate => 2-Oxoglutarate + L-Valine | cytosol | 2.6.1.42, 2.6.1.6 | ilvK or ilvE | -

Genes: ydbM, ldeJ, fadE, ilvD, ilvE, ilvK, leuB, leuA, leuC, leuD, ilvC, ilvA, ilvB, ilvH, alsS

Subsystem: Valine, leucine, and isoleucine metabolism